Glutamate metabolism in an organism or community that the file does not name
Subsystem of 3D05 (sirno/niche_expansion_data), a genome-scale metabolic model of an organism or community that the file does not name. It holds 8 reactions and 10 genes.
The model file names no subsystems; reactions are grouped by the subsystem or pathway that their identifiers have in BiGG, VMH, KEGG or MetaCyc, so a group may be only a fragment of its pathway.

1. Glutaminase, EC 6.3.5.5
   L-Glutamine + H2O -> L-Glutamate + Ammonium  (periplasm)
   Genes: SEED_fig_53246_47_peg_742

2. Glutamine synthetase, EC 6.3.1.2
   ATP + L-Glutamate + Ammonium -> ADP + L-Glutamine + H+ + Phosphate  (cytosol)
   Genes: SEED_fig_53246_47_peg_226

3. Glutaminase, EC 6.3.5.5
   L-Glutamine + H2O -> L-Glutamate + Ammonium  (cytosol)
   Genes: SEED_fig_53246_47_peg_1180 or SEED_fig_53246_47_peg_2432

4. Glutamate Decarboxylase, EC 4.1.1.15
   L-Glutamate + H+ -> 4-Aminobutanoate + CO2  (cytosol)
   Genes: SEED_fig_53246_47_peg_1298

5. Glutamate dehydrogenase  NAD, EC 1.4.1.4
   L-Glutamate + H2O + Nicotinamide adenine dinucleotide -> 2-Oxoglutarate + H+ + Nicotinamide adenine dinucleotide - reduced + Ammonium  (cytosol)
   Genes: SEED_fig_53246_47_peg_749

6. Glutamate dehydrogenase (NADP), EC 1.4.1.4
   L-Glutamate + H2O + Nicotinamide adenine dinucleotide phosphate <-> 2-Oxoglutarate + H+ + Nicotinamide adenine dinucleotide phosphate - reduced + Ammonium  (cytosol)
   Genes: SEED_fig_53246_47_peg_568

7. Glutamate synthase  NADH2, EC 1.4.1.14
   2-Oxoglutarate + L-Glutamine + H+ + Nicotinamide adenine dinucleotide - reduced -> 2 L-Glutamate + Nicotinamide adenine dinucleotide  (cytosol)
   Genes: SEED_fig_53246_47_peg_4008

8. Glutamate synthase (NADPH), EC 1.4.1.13
   2-Oxoglutarate + L-Glutamine + H+ + Nicotinamide adenine dinucleotide phosphate - reduced -> 2 L-Glutamate + Nicotinamide adenine dinucleotide phosphate  (cytosol)
   Genes: SEED_fig_53246_47_peg_2229 or (SEED_fig_53246_47_peg_2228 and SEED_fig_53246_47_peg_2229)